Amino Acid Metabolism in an organism or community that the file does not name
Subsystem of P3_A11 (Mvgnu/glyclact), a genome-scale metabolic model of an organism or community that the file does not name. It holds 24 reactions and 2 genes.
The model file names no subsystems; reactions are grouped by the subsystem or pathway that their identifiers have in BiGG, VMH, KEGG or MetaCyc, so a group may be only a fragment of its pathway.

1. Acetolactate synthase (ACLS_b), EC 2.2.1.6
   (S)-2-Acetolactate + Thiamine diphosphate ⇌ Hydroxy ethyl Thiamin diphosphate + Pyruvate  (cytosol)
   Genes: BMIGEFGA_02010

2. Aminopeptidase (AMPEP1)
   Gly asn L + H2O ⇌ L-Asparagine + Glycine  (cytosol)
   Genes: BMIGEFGA_02671

3. Aminopeptidase (AMPEP10)
   Gly asp L + H2O ⇌ L-Aspartate + Glycine  (cytosol)
   Genes: BMIGEFGA_02671

4. Aminopeptidase (AMPEP13)
   Ala L asp L + H2O ⇌ L-Alanine + L-Aspartate  (cytosol)
   Genes: BMIGEFGA_02671

5. Aminopeptidase (AMPEP12)
   Ala-Gln + H2O ⇌ L-Alanine + L-Glutamine  (cytosol)
   Genes: BMIGEFGA_02671

6. Aminopeptidase (AMPEP14)
   H2O + H+ + Met L ala L C8H16N2O3S ⇌ L-Alanine + L-Methionine  (cytosol)
   Genes: BMIGEFGA_02671

7. Aminopeptidase (AMPEP2)
   Ala-L-Thr-L + H2O ⇌ L-Alanine + L-Threonine  (cytosol)
   Genes: BMIGEFGA_02671

8. Aminopeptidase (AMPEP4)
   L-alanylglycine + H2O ⇌ L-Alanine + Glycine  (cytosol)
   Genes: BMIGEFGA_02671

9. Aminopeptidase (AMPEP5)
   Ala L glu L + H2O ⇌ L-Alanine + L-Glutamate  (cytosol)
   Genes: BMIGEFGA_02671

10. Aminopeptidase (AMPEP6)
   Ala-Leu + H2O ⇌ L-Alanine + L-Leucine  (cytosol)
   Genes: BMIGEFGA_02671

11. Aminopeptidase (AMPEP7)
   Ala-His + H2O ⇌ L-Alanine + L-Histidine  (cytosol)
   Genes: BMIGEFGA_02671

12. Gly-Leu aminopeptidase (GLYLEUAP)
   Gly-Leu + H2O ⇌ Glycine + L-Leucine + H+  (cytosol)
   Genes: BMIGEFGA_02671

13. Aminopeptidase (AMPEP3)
   Gly-Gln + H2O ⇌ L-Glutamine + Glycine  (cytosol)
   Genes: BMIGEFGA_02671

14. Aminopeptidase (AMPEP8)
   Gly glu L + H2O ⇌ L-Glutamate + Glycine  (cytosol)
   Genes: BMIGEFGA_02671

15. Aminopeptidase (AMPEP9)
   Gly-Met + H2O ⇌ Glycine + L-Methionine  (cytosol)
   Genes: BMIGEFGA_02671

16. Gly-Cys aminopeptidase (GLYCYSAP)
   Gly-Cys + H2O ⇌ L-Cysteine + Glycine + H+  (cytosol)
   Genes: BMIGEFGA_02671

17. Gly-Phe aminopeptidase (GLYPHEAP)
   Gly-Phe + H2O ⇌ Glycine + L-Phenylalanine + H+  (cytosol)
   Genes: BMIGEFGA_02671

18. Gly-Try aminopeptidase (GLYTYRAP)
   Gly-Tyr + H2O ⇌ Glycine + L-Tyrosine + H+  (cytosol)
   Genes: BMIGEFGA_02671

19. Aminopeptidase (AMPEP11)
   Gly pro L C7H12N2O3 + H2O → Glycine + H+ + L-Proline  (cytosol)
   Genes: BMIGEFGA_02671

20. Aminopeptidase (AMPEP15)
   H2O + Proline-histidine-glutamine tripeptide → L-Glutamate + L-Histidine + L-Proline  (cytosol)
   Genes: BMIGEFGA_02671

21. Aminopeptidase (AMPEP16)
   H2O + Lysine-glutamine-glycine tripeptide → L-Glutamate + Glycine + L-Lysine  (cytosol)
   Genes: BMIGEFGA_02671

22. Aminopeptidase (AMPEP17)
   Glycine-glycine-glutamine tripeptide + H2O → L-Glutamine + 2 Glycine  (cytosol)
   Genes: BMIGEFGA_02671

23. Aminopeptidase (AMPEP18)
   H2O + Serine-glutamine-glycine tripeptide → L-Glutamate + Glycine + L-Serine  (cytosol)
   Genes: BMIGEFGA_02671

24. 3-phosphoshikimate 1-carboxyvinyltransferase (PSCVT_1)
   Phosphoenolpyruvate + Shikimate 5-phosphate ⇌ 5-O-(1-Carboxyvinyl)-3-phosphoshikimate + Phosphate  (cytosol)